One subsystem of C_beijerinckii_791 (DriesClose/Validation-PaRMMoSaHN), a genome-scale metabolic model of an organism or community that the file does not name: 3 reactions.

1. Acetate:CoA ligase (AMP-forming), EC 6.2.1.1
   ATP + CoA + Acetate => PPi + H+ + AMP + Acetyl-CoA  (cytosol)
   KEGG R00235; MetaNetX MNXR95413

2. ATP:acetate adenylyltransferase, EC 6.2.1.1
   ATP + Acetate => PPi + Acetyl adenylate  (cytosol)
   KEGG R00316; MetaNetX MNXR105307

3. acetyl adenylate:CoA acetyltransferase, EC 6.2.1.1
   CoA + Acetyl adenylate => H+ + AMP + Acetyl-CoA  (cytosol)
   KEGG R00236; MetaNetX MNXR105304

Subsystem: adlupulone and adhumulone biosynthesis